Nitrotoluene degradation in Streptococcus sp. FDAARGOS_522
Subsystem of 2420310.3 (emmamglass/PATHGENN), a genome-scale metabolic model of Streptococcus sp. FDAARGOS_522. It holds 3 reactions and 2 genes.
The model file names no subsystems; reactions are grouped by the subsystem or pathway that their identifiers have in BiGG, VMH, KEGG or MetaCyc, so a group may be only a fragment of its pathway.
Identifiers like caph:CGC49_06600 are KEGG genes, often of other species, which seem to stand in for this genome's matching genes.

reaction | equation | compartment | EC | gene rule | PMID
rxn07804_c: rxn07804 | Trinitrotoluene + 2 NADPH + 2 H+ <=> 4-Hydroxylamino-2,6-dinitrotoluene + H2O + 2 NADP | cytosol | 1.-.-.- | caph:CGC49_06600 or grs:C7S20_18170 | -
rxn07807_c: rxn07807 | 2 NADH + 2 H+ + Trinitrotoluene <=> H2O + 2 NAD + 4-Hydroxylamino-2,6-dinitrotoluene | cytosol | 1.-.-.- | caph:CGC49_06600 or grs:C7S20_18170 | -
rxn07832_c: rxn07832 | 2 NADH + 2 H+ + Trinitrotoluene <=> 2-Hydroxylamino-4,6-dinitrotoluene + H2O + 2 NAD | cytosol | 1.-.-.- | caph:CGC49_06600 or grs:C7S20_18170 | -

Genes: caph:CGC49_06600, grs:C7S20_18170